Reactions with no subsystem in Streptococcus mutans LJ23
Subsystem of Path2Models BMID000000142231, a genome-scale metabolic model of Streptococcus mutans LJ23. It holds 14 reactions and 30 genes.

1. succinate:acceptor oxidoreductase, EC 1.3.99.1
   AH2 + fumarate(2-) ⇌ succinate(2-) + an oxidized electron acceptor  (intracellular)
   Genes: SMULJ23_0173 or SMULJ23_0698

2. O3-acetyl-L-serine:thiosulfate 2-amino-2-carboxyethyltransferase (reducing, L-cysteine-forming), EC 2.5.1.47, 2.5.1.49, 4.2.99.8
   H(+) + thioredoxin + trioxidosulfanidosulfate(1-) + O-acetyl-L-serine zwitterion ⇌ thioredoxin disulfide + acetate + L-cysteine zwitterion + HSO(3)(-)  (intracellular)
   Genes: SMULJ23_1495 or SMULJ23_0870

3. citrate oxaloacetate-lyase (forming acetate from the pro-S carboxymethyl group of citrate), EC 4.1.3.6
   citrate ⇌ acetate + oxaloacetate  (intracellular)
   Genes: SMULJ23_1011 or SMULJ23_1012 or SMULJ23_1013 or SMULJ23_1321

4. Cystathionine L-homocysteine-lyase (deaminating), EC 4.4.1.8
   H2O + cystathionine ⇌ homocysteine zwitterion + NH4(+) + pyruvate  (intracellular)
   Genes: SMULJ23_0459

5. 2-Acetolactate pyruvate-lyase (carboxylating), EC 2.2.1.6
   pyruvate + 2-Hydroxyethyl-ThPP ⇌ H(+) + 2-acetyllactate + Thiamine diphosphate  (intracellular)
   Genes: SMULJ23_0661 or SMULJ23_1735 or SMULJ23_1736

6. pyruvate:NAD+ 2-oxidoreductase (CoA-acetylating), EC 1.2.1.-, 1.2.1.51, 1.2.4.1, 1.8.1.4, 2.3.1.12
   CoA + pyruvate + NAD(+) ⇌ NADH(2-) + CO(2) + acetyl-CoA(4-)  (intracellular)
   Genes: SMULJ23_0105 or SMULJ23_0106 or SMULJ23_0107 or SMULJ23_0108 or SMULJ23_0685 or SMULJ23_0686 or SMULJ23_0687 or SMULJ23_0688 or SMULJ23_1498 or SMULJ23_1577

7. Acetyl-CoA:carbon-dioxide ligase (ADP-forming), EC 6.4.1.2
   acetyl-CoA(4-) + Carboxybiotin-carboxyl-carrier protein ⇌ malonyl-CoA(5-) + Holo-[carboxylase]  (intracellular)
   Genes: SMULJ23_0400 or SMULJ23_0402 or SMULJ23_0403 or SMULJ23_0404

8. biotin-carboxyl-carrier-protein:carbon-dioxide ligase (ADP-forming), EC 6.3.4.14
   ATP + bicarbonate + Holo-[carboxylase] ⇌ Carboxybiotin-carboxyl-carrier protein + ADP + phosphate  (intracellular)
   Genes: SMULJ23_0402 or SMULJ23_0400 or SMULJ23_0403 or SMULJ23_0404

9. 2-Oxoglutarate dehydrogenase complex, EC 1.2.1.52, 1.2.4.2, 1.8.1.4, 2.3.1.61
   CoA + 2-oxoglutarate + NAD(+) ⇌ NADH(2-) + CO(2) + succinyl-CoA(5-)  (intracellular)
   Genes: SMULJ23_0108 or SMULJ23_0685

10. 2-oxoglutarate:[dihydrolipoyllysine-residue succinyltransferase]-lipoyllysine 2-oxidoreductase (decarboxylating, acceptor-succinylating), EC 1.2.4.2
   2 H(+) + 2-oxoglutarate + Enzyme N6-(lipoyl)lysine ⇌ CO(2) + [Dihydrolipoyllysine-residue succinyltransferase] S-succinyldihydrolipoyllysine  (intracellular)
   Genes: SMULJ23_0108 or SMULJ23_0685

11. RXN-13158.c, EC 1.1.1.85
   NAD(+) + (2R,3S)-3-isopropylmalate(2-) ⇌ NADH(2-) + CO(2) + 4-methyl-2-oxopentanoate  (intracellular)
   Genes: SMULJ23_0720

12. citrate hydroxymutase, EC 4.2.1.3
   isocitrate(3-) ⇌ citrate  (intracellular)
   Genes: SMULJ23_1322

13. 3-isopropylmalate dehydratase, EC 4.2.1.33
   (2S)-2-isopropylmalate(2-) ⇌ (2R,3S)-3-isopropylmalate(2-)  (intracellular)
   Genes: SMULJ23_0721 or SMULJ23_0722

14. BIOMASS_REACTION
   glycine + L-tyrosine zwitterion + L-aspartate(1-) + L-lysinium(1+) + L-threonine zwitterion + L-isoleucine zwitterion + L-leucine zwitterion + L-valine zwitterion + L-argininium(1+) + L-asparagine zwitterion + glutamate(1-) + L-glutamine zwitterion + L-proline + L-histidine zwitterion + L-alanine zwitterion + L-serine + L-cysteine zwitterion + L-methionine zwitterion + L-phenylalanine + L-tryptophan zwitterion + AMP + GMP(3-) + CMP + UMP(2-) + dAMP + dGMP(2-) + dCMP(2-) + dTMP + glycogen + ATP → ADP + phosphate + biomass  (biomass)